A KEGG organism pathway
Organism: Bdellovibrio sp. NC01 (Prokaryotes > Bacteria > Bdellovibrionota > Bdellovibrio)
Projected from a reference pathway through KEGG orthologs, so not all of it need apply to this organism.

Genes:
  recJ (DOE51_11135): single-stranded-DNA-specific exonuclease RecJ [K07462; EC 3.1.-.-]
  DOE51_07410: single-stranded DNA-binding protein [K03111]
  DOE51_00015: DNA replication and repair protein RecF [K03629]
  recO (DOE51_15345): DNA repair protein RecO [K03584]
  DOE51_18215: recombination protein RecR [K06187]
  recA (DOE51_02615): recombinase RecA [K03553]
  DOE51_03865: DNA polymerase I [K02335; EC 2.7.7.7]
  ruvA (DOE51_12410): Holliday junction branch migration protein RuvA [K03550]
  DOE51_12405: Holliday junction branch migration DNA helicase RuvB [K03551; EC 5.6.2.4]
  DOE51_12415: crossover junction endodeoxyribonuclease RuvC [K01159; EC 3.1.21.10]
  DOE51_11800: ATP-dependent DNA helicase RecG [K03655; EC 5.6.2.4]
  DOE51_09800: DNA polymerase III subunit alpha [K02337; EC 2.7.7.7]
  dnaN (DOE51_00010): DNA polymerase III subunit beta [K02338; EC 2.7.7.7]
  DOE51_18205: DNA polymerase III subunit gamma/tau [K02343; EC 2.7.7.7]
  holA (DOE51_06815): DNA polymerase III subunit delta [K02340; EC 2.7.7.7]
  DOE51_04920: DNA polymerase III subunit delta' [K02341; EC 2.7.7.7]
  DOE51_10645: DNA polymerase III subunit epsilon [K02342; EC 2.7.7.7]
  DOE51_16035: exonuclease [K02342; EC 2.7.7.7]
  DOE51_18805: 3'-5' exonuclease [K02342; EC 2.7.7.7]
  DOE51_19095: excinuclease ABC subunit C [K02342; EC 2.7.7.7]
  priA (DOE51_18540): primosomal protein N' [K04066; EC 5.6.2.4]

This pathway is Homologous recombination - Bdellovibrio sp. NC01.
KEGG pathway bdc03440
Class: Genetic Information Processing > Replication and repair
